Chloroalkane and chloroalkene degradation in Gardnerella vaginalis JCP8522
Subsystem of 1261071.4 (emmamglass/bacterialvaginosis_interactions), a genome-scale metabolic model of Gardnerella vaginalis JCP8522. It holds 3 reactions and 3 genes.
The model file names no subsystems; reactions are grouped by the subsystem or pathway that their identifiers have in BiGG, VMH, KEGG or MetaCyc, so a group may be only a fragment of its pathway.
Identifiers like mmob:F6R98_04795 are KEGG genes, often of other species, which seem to stand in for this genome's matching genes.

1. Reduced Ferredoxin:Acetylene Oxidoreductase (Atp-Hydrolysing) (rxn06926_c), EC 1.18.6.1
   Ethyne + H2O + ATP + H+ + Reducedferredoxin <=> Ethylene + ADP + Phosphate + Oxidizedferredoxin  (cytosol)
   Genes: mmob:F6R98_04795

2. cis-3-Chloro-2-propene-1-ol:NAD+ oxidoreductase (rxn14089_c), EC 1.1.1.1
   cis-3-Chloro-2-propene-1-ol + NAD <=> cis-3-Chloroallyl aldehyde + NADH + H+  (cytosol)
   Genes: gvg:HMPREF0421_20841 or gvh:HMPREF9231_0240

3. rxn04782 (rxn04782_c), EC 4.1.1.-
   3-Oxopropanoate + H+ <=> CO2 + Acetaldehyde  (cytosol)